Peptide metabolism in Myroides odoratimimus CCUG 10230
Subsystem of AGORA2 Myroides odoratimimus CCUG 10230, a genome-scale metabolic model of Myroides odoratimimus CCUG 10230, version 2.01. It holds 18 reactions and 3 genes.
Reactions are grouped by the subsystem they have in other AGORA2 strains.

reaction | equation | compartment | EC | gene rule | PMID
Hydrolysis of L-alanyl-L-aspartate | L-alanyl-L-aspartate + H2O <-> L-alanine + L-aspartate | cytoplasm | 3.4.11.23 | HMPREF9712_RS02635 or HMPREF9712_RS15930 or HMPREF9712_RS07780 | -
Hydrolysis of L-alanyl-L-glutamine | L-alanyl-L-glutamine + H2O <-> L-alanine + L-glutamine | cytoplasm | 3.4.11.23 | HMPREF9712_RS02635 or HMPREF9712_RS15930 or HMPREF9712_RS07780 | -
Hydrolysis of L-alanyl-L-glutamate | L-alanyl-L-glutamate + H2O <-> L-alanine + L-glutamate | cytoplasm | 3.4.11.23 | HMPREF9712_RS02635 or HMPREF9712_RS15930 or HMPREF9712_RS07780 | -
Hydrolysis of L-alanylglycine | L-alanylglycine + H2O <-> L-alanine + Glycine | cytoplasm | 3.4.11.23 | HMPREF9712_RS02635 or HMPREF9712_RS15930 or HMPREF9712_RS07780 | -
Hydrolysis of L-alanyl-L-histidine | L-alanyl-L-histidine + H2O <-> L-alanine + L-histidine | cytoplasm | 3.4.11.23 | HMPREF9712_RS02635 or HMPREF9712_RS15930 or HMPREF9712_RS07780 | -
Hydrolysis of L-alanyl-L-leucine | L-alanyl-L-leucine + H2O <-> L-alanine + L-leucine | cytoplasm | 3.4.11.23 | HMPREF9712_RS02635 or HMPREF9712_RS15930 or HMPREF9712_RS07780 | -
Hydrolysis of L-alanyl-L-threonine | L-alanyl-L-threonine + H2O <-> L-alanine + L-threonine | cytoplasm | 3.4.11.23 | HMPREF9712_RS02635 or HMPREF9712_RS15930 or HMPREF9712_RS07780 | -
Hydrolysis of L-methionyl-L-alanine | H2O + L-methionyl-L-alanine <-> L-alanine + L-methionine | cytoplasm | 3.4.11.23 | HMPREF9712_RS02635 or HMPREF9712_RS15930 or HMPREF9712_RS07780 | -
Hydrolysis of Glycyl-L-methionine | Glycyl-L-methionine + H2O <-> Glycine + L-methionine | cytoplasm | 3.4.11.23 | HMPREF9712_RS02635 or HMPREF9712_RS15930 or HMPREF9712_RS07780 | -
Hydrolysis of Glycyl-L-asparagine | Glycyl-L-asparagine + H2O <-> L-asparagine + Glycine | cytoplasm | 3.4.11.23 | HMPREF9712_RS02635 or HMPREF9712_RS15930 or HMPREF9712_RS07780 | -
Hydrolysis of Glycyl-L-aspartate | Glycyl-L-aspartate + H2O <-> L-aspartate + Glycine | cytoplasm | 3.4.11.23 | HMPREF9712_RS02635 or HMPREF9712_RS15930 or HMPREF9712_RS07780 | -
Hydrolysis of Glycyl-L-glutamine | Glycyl-L-glutamine + H2O <-> L-glutamine + Glycine | cytoplasm | 3.4.11.23 | HMPREF9712_RS02635 or HMPREF9712_RS15930 or HMPREF9712_RS07780 | -
Hydrolysis of Glycyl-L-glutamate | Glycyl-L-glutamate + H2O <-> L-glutamate + Glycine | cytoplasm | 3.4.11.23 | HMPREF9712_RS02635 or HMPREF9712_RS15930 or HMPREF9712_RS07780 | -
Hydrolysis of Glycylleucine | Glycylleucine + H2O <-> Glycine + L-leucine | cytoplasm | 3.4.11.2 | HMPREF9712_RS02635 or HMPREF9712_RS15930 or HMPREF9712_RS07780 | -
Hydrolysis of Glycylphenylalanine | Glycylphenylalanine + H2O <-> Glycine + L-phenylalanine | cytoplasm | 3.4.11.2 | HMPREF9712_RS02635 or HMPREF9712_RS15930 or HMPREF9712_RS07780 | -
Hydrolysis of Prolylglycine | Glycylproline + H2O <-> Glycine + L-proline | cytoplasm | 3.4.13.18 | HMPREF9712_RS02635 or HMPREF9712_RS15930 or HMPREF9712_RS07780 | -
Hydrolysis of Glycyl-L-tyrosine | Glycyl-L-tyrosine + H2O <-> Glycine + L-tyrosine | cytoplasm | 3.4.11.23 | HMPREF9712_RS02635 or HMPREF9712_RS15930 or HMPREF9712_RS07780 | -
Gly-Cys aminopeptidase | Gly-Cys + H2O -> L-cysteine + Glycine | cytoplasm | - | HMPREF9712_RS02635 or HMPREF9712_RS15930 or HMPREF9712_RS07780 | -